39488.252 (emmamglass/ProbioticsAndWomensHealth): Fatty acid biosynthesis
Organism: Anaerobutyricum hallii
35 reactions and 17 genes.
The model file names no subsystems; reactions are grouped by the subsystem or pathway that their identifiers have in BiGG, VMH, KEGG or MetaCyc, so a group may be only a fragment of its pathway.
Identifiers like lfr:LC40_0226 are KEGG genes, often of other species, which seem to stand in for this genome's matching genes.

1. ACCOACr (rxn38011_c), EC 6.4.1.2
   Acetyl-CoA + H2CO3 + ATP → Malonyl-CoA + ADP + Phosphate + H+  (cytosol)
   Genes: lfr:LC40_0226 or ehl:EHLA_0871 or ehl:EHLA_0873

2. FabD (rxn30156_c), EC 2.3.1.39, 2.3.1.85, 2.3.1.86
   H+ + Malonyl-CoA + ACP ⇌ Malonyl-acyl-carrierprotein- + CoA  (cytosol)
   Genes: ehl:EHLA_0868

3. 3-oxo-hexanoyl-[acyl-carrier protein] synthase (rxn38482_c), EC 2.3.1.179, 2.3.1.180, 2.3.1.41
   Butyryl-ACP + Malonyl-acyl-carrierprotein- ⇌ CO2 + 3-Oxohexanoyl-[acp] + ACP  (cytosol)
   Genes: ehl:EHLA_0870

4. 3-Hydroxyhexanoyl-[Acyl-Carrier Protein] Reductase (rxn38484_c), EC 1.1.1.100, 2.3.1.85, 2.3.1.86
   NADP + D-3-Hydroxyhexanoyl-[acp] ⇌ 3-Oxohexanoyl-[acp] + NADPH  (cytosol)
   Genes: selo:AXE86_09055 or ntd:EGO55_06310 or ehl:EHLA_0600 or ehl:EHLA_0869 or rum:CK1_08630

5. Fatty-Acyl-Acp Hydrolase (N-C8:0) (rxn34727_c), EC 3.1.2.-, 3.1.2.14
   Octanoyl-ACP + H2O ⇌ octanoate + H+ + ACP  (cytosol)
   Genes: ehl:EHLA_0683 or mana:MAMMFC1_02823

6. Fatty-Acyl-Acp Hydrolase (N-C10:0) (rxn34719_c), EC 3.1.2.-, 3.1.2.14
   Decanoyl-ACP + H2O ⇌ Decanoate + H+ + ACP  (cytosol)
   Genes: ehl:EHLA_0683 or mana:MAMMFC1_02823

7. 3.1.2.21-RXN (rxn37968_c), EC 3.1.2.14
   Dodecanoyl-ACP + H2O ⇌ ddca + H+ + ACP  (cytosol)
   Genes: ehl:EHLA_0683 or mana:MAMMFC1_02823

8. 3-oxoacyl-[acyl-carrier-protein] synthase (rxn31276_c), EC 2.3.1.179, 2.3.1.180, 2.3.1.41
   Myristoyl-ACP + Malonyl-acyl-carrierprotein- ⇌ CO2 + 3-oxohexadecanoyl-acp + ACP  (cytosol)
   Genes: ehl:EHLA_0870

9. (3R)-3-Hydroxypalmitoyl-[acyl-carrier-protein]:NADP+ oxidoreductase (rxn31257_c), EC 1.1.1.100, 2.3.1.85, 2.3.1.86
   NADP + 2 H+ + R-3-hydroxypalmitoyl-acyl-carrierprotein- ⇌ 3-oxohexadecanoyl-acp + NADPH  (cytosol)
   Genes: selo:AXE86_09055 or ntd:EGO55_06310 or ehl:EHLA_0600 or ehl:EHLA_0869 or rum:CK1_08630

10. 3-oxo-decanoyl-[acyl-carrier protein] synthase (rxn38486_c), EC 2.3.1.179, 2.3.1.180, 2.3.1.41
   Octanoyl-ACP + Malonyl-acyl-carrierprotein- ⇌ CO2 + 3-oxodecanoyl-acp + ACP  (cytosol)
   Genes: ehl:EHLA_0870

11. (3R)-3-Hydroxydecanoyl-[acyl-carrier-protein]:NADP+ oxidoreductase (rxn31255_c), EC 1.1.1.100, 2.3.1.85, 2.3.1.86
   NADP + (R)-3-Hydroxydecanoyl-[acyl-carrier protein] ⇌ 3-oxodecanoyl-acp + NADPH + H+  (cytosol)
   Genes: selo:AXE86_09055 or ntd:EGO55_06310 or ehl:EHLA_0600 or ehl:EHLA_0869 or rum:CK1_08630

12. Beta-Ketoacyl-Acp Synthetase (rxn38490_c), EC 2.3.1.179, 2.3.1.180, 2.3.1.41
   Dodecanoyl-ACP + Malonyl-acyl-carrierprotein- ⇌ CO2 + 3-oxotetradecanoyl-acp + ACP  (cytosol)
   Genes: ehl:EHLA_0870

13. 3-Oxo-Meristoyl-[Acyl-Carrier Protein] Reductase (rxn38492_c), EC 1.1.1.100, 2.3.1.85, 2.3.1.86
   NADP + HMA ⇌ 3-oxotetradecanoyl-acp + NADPH  (cytosol)
   Genes: selo:AXE86_09055 or ntd:EGO55_06310 or ehl:EHLA_0600 or ehl:EHLA_0869 or rum:CK1_08630

14. 3-oxo-octanoyl-[acyl-carrier protein] synthase (rxn38485_c), EC 2.3.1.179, 2.3.1.180, 2.3.1.41
   H+ + Hexanoyl-ACP + Malonyl-acyl-carrierprotein- ⇌ CO2 + 3-oxooctanoyl-acp + ACP  (cytosol)
   Genes: ehl:EHLA_0870

15. (3R)-3-Hydroxyoctanoyl-[acyl-carrier-protein]:NADP+ oxidoreductase (rxn31256_c), EC 1.1.1.100, 2.3.1.85, 2.3.1.86
   NADP + (R)-3-Hydroxyoctanoyl-[acyl-carrier protein] ⇌ 3-oxooctanoyl-acp + NADPH + H+  (cytosol)
   Genes: selo:AXE86_09055 or ntd:EGO55_06310 or ehl:EHLA_0600 or ehl:EHLA_0869 or rum:CK1_08630

16. Acetoacetyl-[Acyl-Carrier Protein] Synthase (rxn37965_c), EC 2.3.1.179, 2.3.1.180, 2.3.1.41
   Acetyl-ACP + Malonyl-acyl-carrierprotein- ⇌ CO2 + Acetoacetyl-ACP + ACP  (cytosol)
   Genes: ehl:EHLA_0870

17. (3R)-3-Hydroxybutanoyl-[acyl-carrier protein]:NADP+ oxidoreductase (rxn31254_c), EC 1.1.1.100, 2.3.1.85, 2.3.1.86
   NADP + (R)-3-Hydroxybutanoyl-[acyl-carrier protein] ⇌ Acetoacetyl-ACP + NADPH  (cytosol)
   Genes: selo:AXE86_09055 or ntd:EGO55_06310 or ehl:EHLA_0600 or ehl:EHLA_0869 or rum:CK1_08630

18. 3-oxo-dodecanoyl-[acyl-carrier protein] synthase (rxn38487_c), EC 2.3.1.179, 2.3.1.180, 2.3.1.41
   Decanoyl-ACP + Malonyl-acyl-carrierprotein- ⇌ CO2 + 3-oxododecanoyl-acp + ACP  (cytosol)
   Genes: ehl:EHLA_0870

19. 3-Oxo-Dodecanoyl-[Acyl-Carrier Protein] Reductase (rxn38489_c), EC 1.1.1.100, 2.3.1.85, 2.3.1.86
   NADP + D-3-Hydroxydodecanoyl-[acp] ⇌ 3-oxododecanoyl-acp + NADPH  (cytosol)
   Genes: selo:AXE86_09055 or ntd:EGO55_06310 or ehl:EHLA_0600 or ehl:EHLA_0869 or rum:CK1_08630

20. 3-Oxoacyl-[Acyl-Carrier-Protein] Synthase Homolog (rxn30096_c), EC 2.3.1.-, 2.3.1.179, 2.3.1.41
   H+ + hexadecanoyl-acp + Malonyl-acyl-carrierprotein- ⇌ 3-Oxostearoyl-[acp] + CO2 + ACP  (cytosol)
   Genes: ehl:EHLA_0870

21. Fatty-Acid Synthase (rxn31323_c), EC 2.3.1.85, 2.3.1.86, 4.2.1.58
   (R)-3-Hydroxyoctanoyl-[acyl-carrier protein] ⇌ (2E)-Octenoyl-[acp] + H2O  (cytosol)
   Genes: ehl:EHLA_0872

22. Trans Oct-2-Enoyl-[Acp] Reductase (rxn25746_c), EC 1.3.1.9, 2.3.1.86
   NAD + Octanoyl-ACP ⇌ NADH + H+ + (2E)-Octenoyl-[acp]  (cytosol)
   Genes: ehl:EHLA_0867

23. Fatty-Acid Synthase (rxn31322_c), EC 2.3.1.85, 2.3.1.86, 4.2.1.58
   D-3-Hydroxyhexanoyl-[acp] ⇌ (2E)-Hexenoyl-[acp] + H2O  (cytosol)
   Genes: ehl:EHLA_0872

24. Trans Hex-2-Enoyl-[Acp]-Reductase (rxn25745_c), EC 1.3.1.9, 2.3.1.86
   Hexanoyl-ACP + NAD ⇌ NADH + H+ + (2E)-Hexenoyl-[acp]  (cytosol)
   Genes: ehl:EHLA_0867

25. Fatty-Acid Synthase (rxn31324_c), EC 2.3.1.85, 2.3.1.86, 4.2.1.58
   (R)-3-Hydroxydecanoyl-[acyl-carrier protein] ⇌ (2E)-Decenoyl-[acp] + H2O + H+  (cytosol)
   Genes: ehl:EHLA_0872

26. 2enoyl-acp reductase (c10:0) (rxn31272_c), EC 1.3.1.9, 2.3.1.86
   NAD + Decanoyl-ACP ⇌ NADH + 2 H+ + (2E)-Decenoyl-[acp]  (cytosol)
   Genes: ehl:EHLA_0867

27. Crotonoyl-[Acyl-Carrier-Protein] Hydratase (rxn31321_c), EC 4.2.1.58
   (R)-3-Hydroxybutanoyl-[acyl-carrier protein] ⇌ But-2-enoyl-[acyl-carrier protein] + H2O  (cytosol)
   Genes: ehl:EHLA_0872

28. 2enoyl-acp reductase (c4:0) (rxn31253_c), EC 1.3.1.9, 2.3.1.86
   Butyryl-ACP + NAD ⇌ NADH + 2 H+ + But-2-enoyl-[acyl-carrier protein]  (cytosol)
   Genes: ehl:EHLA_0867

29. Fatty-Acid Synthase (rxn31325_c), EC 2.3.1.85, 2.3.1.86, 4.2.1.58
   D-3-Hydroxydodecanoyl-[acp] ⇌ (2E)-Dodecenoyl-[acp] + H2O  (cytosol)
   Genes: ehl:EHLA_0872

30. Trans Dodec-2-Enoyl-[Acp] Reductase (rxn25749_c), EC 1.3.1.9, 2.3.1.86
   NAD + Dodecanoyl-ACP ⇌ NADH + 2 H+ + (2E)-Dodecenoyl-[acp]  (cytosol)
   Genes: ehl:EHLA_0867

31. Fatty-Acid Synthase (rxn31326_c), EC 2.3.1.85, 2.3.1.86, 4.2.1.59
   HMA ⇌ (2E)-Tetradecenoyl-[acp] + H2O  (cytosol)
   Genes: ehl:EHLA_0872

32. C-acyltransferase(decarboxylating, oxoacyl- and enoyl-reducing) (rxn31275_c), EC 1.3.1.9, 2.3.1.86
   Myristoyl-ACP + NAD ⇌ NADH + 2 H+ + (2E)-Tetradecenoyl-[acp]  (cytosol)
   Genes: ehl:EHLA_0867

33. Fatty-Acid Synthase (rxn31327_c), EC 2.3.1.85, 2.3.1.86, 4.2.1.61
   R-3-hydroxypalmitoyl-acyl-carrierprotein- + 2 H+ ⇌ (2E)-Hexadecenoyl-[acp] + H2O  (cytosol)
   Genes: ehl:EHLA_0872

34. 2enoyl-acp reductase (c16:0) (rxn31277_c), EC 1.3.1.9, 2.3.1.86
   hexadecanoyl-acp + NAD ⇌ NADH + H+ + (2E)-Hexadecenoyl-[acp]  (cytosol)
   Genes: ehl:EHLA_0867

35. Acyl-Coenzyme A Ligase (rxn37337_c), EC 6.2.1.3
   Palmitate + ATP + CoA → Palmitoyl-CoA + PPi + AMP + H+  (cytosol)
   Genes: pxv:FXF36_08005 or bgm:CAL15_20670 or ehl:EHLA_1067

Genes: lfr:LC40_0226, ehl:EHLA_0871, ehl:EHLA_0873, ehl:EHLA_0872, pxv:FXF36_08005, bgm:CAL15_20670, ehl:EHLA_1067, selo:AXE86_09055, ntd:EGO55_06310, ehl:EHLA_0600, ehl:EHLA_0869, rum:CK1_08630, ehl:EHLA_0683, mana:MAMMFC1_02823, ehl:EHLA_0867, ehl:EHLA_0868, ehl:EHLA_0870